A KEGG organism pathway
Organism: Enterococcus faecium Aus0004 (Prokaryotes > Bacteria > Bacilli > Enterococcus)
Genes are placed on KEGG's reference pathway by orthology. The organism may not use every step.

## Reaction sequence 1
1. UMP <=> UDP. ATP + UMP <=> ADP + UDP (R00158, EC 2.7.4.22). Catalysed by uridylate kinase: pyrH (EFAU004_01726).
2. UDP <=> UTP. ATP + UDP <=> ADP + UTP (R00156, EC 2.7.4.6). Catalysed by nucleoside-diphosphate kinase: ndk (EFAU004_00616).
3. UTP => CTP. ATP + UTP + Ammonia <=> ADP + Orthophosphate + CTP (R00571, EC 6.3.4.2). Catalysed by CTP synthase: pyrG (EFAU004_00694). Alternatively: ATP + UTP + L-Glutamine + H2O <=> ADP + Orthophosphate + CTP + L-Glutamate (R00573, EC 6.3.4.2). Catalysed by CTP synthase: pyrG.
4. CTP <=> CDP. ATP + CDP <=> ADP + CTP (R00570, EC 2.7.4.6). Catalysed by nucleoside-diphosphate kinase: ndk.

## Reaction sequence 2
1. Pantothenate => D-4'-Phosphopantothenate. ATP + Pantothenate <=> ADP + D-4'-Phosphopantothenate (R03018, EC 2.7.1.33). Catalysed by type I pantothenate kinase: coaA (EFAU004_00074).
2. D-4'-Phosphopantothenate => (R)-4'-Phosphopantothenoyl-L-cysteine. CTP + D-4'-Phosphopantothenate + L-Cysteine <=> CMP + Diphosphate + (R)-4'-Phosphopantothenoyl-L-cysteine (R04231, EC 6.3.2.5). Catalysed by phosphopantothenate---cysteine ligase (CTP): EFAU004_00669.
3. (R)-4'-Phosphopantothenoyl-L-cysteine => Pantetheine 4'-phosphate. (R)-4'-Phosphopantothenoyl-L-cysteine <=> Pantetheine 4'-phosphate + CO2 (R03269, EC 4.1.1.36). Catalysed by phosphopantothenoylcysteine decarboxylase: coaC (EFAU004_00668).
4. Pantetheine 4'-phosphate => Dephospho-CoA. ATP + Pantetheine 4'-phosphate <=> Diphosphate + Dephospho-CoA (R03035, EC 2.7.7.3). Catalysed by pantetheine-phosphate adenylyltransferase: coaD (EFAU004_01079).
5. Dephospho-CoA => CoA. ATP + Dephospho-CoA <=> ADP + CoA (R00130, EC 2.7.1.24). Catalysed by dephospho-CoA kinase: EFAU004_01548.

## Reaction sequence 3
1. IMP => N6-(1,2-Dicarboxyethyl)-AMP. GTP + IMP + L-Aspartate <=> GDP + Orthophosphate + N6-(1,2-Dicarboxyethyl)-AMP (R01135, EC 6.3.4.4). Catalysed by adenylosuccinate synthase: purA (EFAU004_00018).
2. N6-(1,2-Dicarboxyethyl)-AMP => AMP. N6-(1,2-Dicarboxyethyl)-AMP <=> Fumarate + AMP (R01083, EC 4.3.2.2). Catalysed by adenylosuccinate lyase: purB (EFAU004_01115).
3. AMP => ADP. ATP + AMP <=> 2 ADP (R00127, EC 2.7.4.3). Catalysed by adenylate kinase: adk (EFAU004_00116).
4. ADP => ATP. ATP + NDP <=> ADP + Nucleoside triphosphate (R00331, EC 2.7.4.6). Catalysed by nucleoside-diphosphate kinase: ndk.

## Reaction sequence 4
1. Tetrahydrofolate => 5,10-Methylenetetrahydrofolate. 5,10-Methylenetetrahydrofolate + Glycine + H2O <=> Tetrahydrofolate + L-Serine (R00945, EC 2.1.2.1). Catalysed by glycine hydroxymethyltransferase: glyA (EFAU004_02299).
2. 5,10-Methylenetetrahydrofolate <=> 5,10-Methenyltetrahydrofolate. 5,10-Methylenetetrahydrofolate + NADP+ <=> 5,10-Methenyltetrahydrofolate + NADPH (R01220, EC 1.5.1.5). Catalysed by methylenetetrahydrofolate dehydrogenase (NADP+) / methenyltetrahydrofolate cyclohydrolase: folD (EFAU004_00752).
3. 5,10-Methenyltetrahydrofolate <=> 10-Formyltetrahydrofolate. 5,10-Methenyltetrahydrofolate + H2O <=> 10-Formyltetrahydrofolate + H+ (R01655, EC 3.5.4.9). Catalysed by methylenetetrahydrofolate dehydrogenase (NADP+) / methenyltetrahydrofolate cyclohydrolase: folD.
4. 10-Formyltetrahydrofolate => Tetrahydrofolate. Tetrahydrofolate + Formate + ATP <=> ADP + Orthophosphate + 10-Formyltetrahydrofolate (R00943, EC 6.3.4.3). Catalysed by formate--tetrahydrofolate ligase: fhs2 (EFAU004_00976).

## Reaction sequence 5 (genes listed for only part of it)
1. Malonyl-[acyl-carrier protein] => Malonyl-[acp] methyl ester. Reaction R09543. No gene is listed for this step.
2. Malonyl-[acp] methyl ester => 3-Ketoglutaryl-[acp] methyl ester. Malonyl-[acp] methyl ester + Malonyl-[acyl-carrier protein] <=> 3-Ketoglutaryl-[acp] methyl ester + CO2 + Acyl-carrier protein (R10115, EC 2.3.1.179). Catalysed by 3-oxoacyl-[acyl-carrier-protein] synthase II: fabF (EFAU004_01320).
3. 3-Ketoglutaryl-[acp] methyl ester => 3-Hydroxyglutaryl-[acp] methyl ester. 3-Ketoglutaryl-[acp] methyl ester + NADPH + H+ <=> 3-Hydroxyglutaryl-[acp] methyl ester + NADP+ (R10116, EC 1.1.1.100). Catalysed by 3-oxoacyl-[acyl-carrier protein] reductase: EFAU004_00167, EFAU004_01321.
4. 3-Hydroxyglutaryl-[acp] methyl ester => Enoylglutaryl-[acp] methyl ester. 3-Hydroxyglutaryl-[acp] methyl ester <=> Enoylglutaryl-[acp] methyl ester + H2O (R10117, EC 4.2.1.59). Catalysed by 3-hydroxyacyl-[acyl-carrier-protein] dehydratase: fabZ1 (EFAU004_01025), fabZ2 (EFAU004_01318).
5. Enoylglutaryl-[acp] methyl ester => Glutaryl-[acp] methyl ester. Enoylglutaryl-[acp] methyl ester + NADPH + H+ <=> Glutaryl-[acp] methyl ester + NADP+ (R10118, EC 1.3.1.10). Catalysed by enoyl-[acyl-carrier protein] reductase I: fabI (EFAU004_01026).
6. Glutaryl-[acp] methyl ester => 3-Ketopimeloyl-[acp] methyl ester. Glutaryl-[acp] methyl ester + Malonyl-[acyl-carrier protein] <=> 3-Ketopimeloyl-[acp] methyl ester + CO2 + Acyl-carrier protein (R10119, EC 2.3.1.179). Catalysed by 3-oxoacyl-[acyl-carrier-protein] synthase II: fabF.
7. 3-Ketopimeloyl-[acp] methyl ester => 3-Hydroxypimeloyl-[acp] methyl ester. 3-Ketopimeloyl-[acp] methyl ester + NADPH + H+ <=> 3-Hydroxypimeloyl-[acp] methyl ester + NADP+ (R10120, EC 1.1.1.100). Catalysed by 3-oxoacyl-[acyl-carrier protein] reductase: EFAU004_00167, EFAU004_01321.
8. 3-Hydroxypimeloyl-[acp] methyl ester => Enoylpimeloyl-[acp] methyl ester. 3-Hydroxypimeloyl-[acp] methyl ester <=> Enoylpimeloyl-[acp] methyl ester + H2O (R10121, EC 4.2.1.59). Catalysed by 3-hydroxyacyl-[acyl-carrier-protein] dehydratase: fabZ1, fabZ2.
9. Enoylpimeloyl-[acp] methyl ester => Pimeloyl-[acyl-carrier protein] methyl ester. Enoylpimeloyl-[acp] methyl ester + NADPH + H+ <=> Pimeloyl-[acyl-carrier protein] methyl ester + NADP+ (R10122, EC 1.3.1.10). Catalysed by enoyl-[acyl-carrier protein] reductase I: fabI.
10. Pimeloyl-[acyl-carrier protein] methyl ester => Pimeloyl-[acyl-carrier protein]. Reaction R09725. No gene is listed for this step.

## Reaction sequence 6
1. L-Glutamine => Carbamoyl phosphate. 2 ATP + L-Glutamine + HCO3- + H2O <=> 2 ADP + Orthophosphate + L-Glutamate + Carbamoyl phosphate (R00575, EC 6.3.5.5). Catalysed by carbamoyl-phosphate synthase large subunit: carB (EFAU004_00966); carbamoyl-phosphate synthase small subunit: carA (EFAU004_00967).
2. Carbamoyl phosphate => N-Carbamoyl-L-aspartate. Carbamoyl phosphate + L-Aspartate <=> Orthophosphate + N-Carbamoyl-L-aspartate (R01397, EC 2.1.3.2). Catalysed by aspartate carbamoyltransferase catalytic subunit: pyrB (EFAU004_00969).
3. N-Carbamoyl-L-aspartate => (S)-Dihydroorotate. (S)-Dihydroorotate + H2O <=> N-Carbamoyl-L-aspartate (R01993, EC 3.5.2.3). Catalysed by dihydroorotase: pyrC (EFAU004_00968).
4. (S)-Dihydroorotate => Orotate. (S)-Dihydroorotate + Fumarate <=> Orotate + Succinate (R01867, EC 1.3.98.1). Catalysed by dihydroorotate dehydrogenase (fumarate): pyrDA (EFAU004_00893). Alternatively: (S)-Dihydroorotate + NAD+ <=> Orotate + H+ + NADH (R01869, EC 1.3.1.14). Catalysed by dihydroorotate dehydrogenase electron transfer subunit: EFAU004_00965; dihydroorotate dehydrogenase (NAD+) catalytic subunit: pyrDB (EFAU004_00964).
5. Orotate + 5-Phospho-alpha-D-ribose 1-diphosphate => Orotidine 5'-phosphate. Orotidine 5'-phosphate + Diphosphate <=> Orotate + 5-Phospho-alpha-D-ribose 1-diphosphate (R01870, EC 2.4.2.10). Catalysed by orotate phosphoribosyltransferase: pyrE (EFAU004_00962).
6. Orotidine 5'-phosphate => UMP. Orotidine 5'-phosphate <=> UMP + CO2 (R00965, EC 4.1.1.23). Catalysed by orotidine-5'-phosphate decarboxylase: pyrF (EFAU004_00963).

## Reaction sequence 7
1. L-Glutamate => gamma-L-Glutamyl-L-cysteine. ATP + L-Glutamate + L-Cysteine <=> ADP + Orthophosphate + gamma-L-Glutamyl-L-cysteine (R00894, EC 6.3.2.2). Catalysed by glutamate---cysteine ligase: gshAB (EFAU004_00143).
2. gamma-L-Glutamyl-L-cysteine => Glutathione. ATP + gamma-L-Glutamyl-L-cysteine + Glycine <=> ADP + Orthophosphate + Glutathione (R00497, EC 6.3.2.3). Catalysed by glutamate---cysteine ligase / glutathione synthase: gshAB.

## Further reactions
* L-Glutamate => L-Glutamyl-tRNA(Glu). tRNA(Glu) + L-Glutamate + ATP <=> L-Glutamyl-tRNA(Glu) + Diphosphate + AMP (R05578, EC 6.1.1.24). Catalysed by nondiscriminating glutamyl-tRNA synthetase: gltX (EFAU004_02657).
* Coproporphyrinogen III => Protoporphyrinogen IX. Coproporphyrinogen III + 2 S-Adenosyl-L-methionine <=> Protoporphyrinogen IX + 2 CO2 + 2 L-Methionine + 2 5'-Deoxyadenosine (R06895, EC 1.3.98.3). Catalysed by oxygen-independent coproporphyrinogen III oxidase: hemW (EFAU004_01700).
* 5-Amino-6-(5'-phospho-D-ribitylamino)uracil => 5-Amino-6-(1-D-ribitylamino)uracil. 5-Amino-6-(5'-phospho-D-ribitylamino)uracil + H2O <=> 5-Amino-6-(1-D-ribitylamino)uracil + Orthophosphate (R07280, EC 3.1.3.104). Catalysed by 5-amino-6-(5-phospho-D-ribitylamino)uracil phosphatase: EFAU004_01297, EFAU004_02530.
* Riboflavin => FMN. ATP + Riboflavin <=> ADP + FMN (R00549, EC 2.7.1.26). Catalysed by riboflavin kinase / FMN adenylyltransferase: ribF (EFAU004_01710).
* FMN => FAD. ATP + FMN <=> Diphosphate + FAD (R00161, EC 2.7.7.2). Catalysed by riboflavin kinase / FMN adenylyltransferase: ribF.
* Adenylyl-[sulfur-carrier protein] => Thiocarboxy-[sulfur-carrier protein]. [Enzyme]-S-sulfanylcysteine + Adenylyl-[sulfur-carrier protein] + Reduced acceptor <=> AMP + Thiocarboxy-[sulfur-carrier protein] + [Enzyme]-cysteine + Acceptor (R07461, EC 2.8.1.4). Catalysed by tRNA uracil 4-sulfurtransferase: thiI (EFAU004_02205).
* 4-Amino-2-methyl-5-(phosphooxymethyl)pyrimidine => 4-Amino-5-hydroxymethyl-2-methylpyrimidine diphosphate. ATP + 4-Amino-2-methyl-5-(phosphooxymethyl)pyrimidine <=> ADP + 4-Amino-5-hydroxymethyl-2-methylpyrimidine diphosphate (R04509, EC 2.7.4.7). Catalysed by hydroxymethylpyrimidine/phosphomethylpyrimidine kinase: EFAU004_01244.
* 1,4-Dihydroxy-2-naphthoate + all-trans-Polyprenyl diphosphate => Demethylmenaquinol. all-trans-Polyprenyl diphosphate + 1,4-Dihydroxy-2-naphthoate <=> Demethylmenaquinol + Diphosphate + CO2 (R10757, EC 2.5.1.74). Catalysed by 1,4-dihydroxy-2-naphthoate polyprenyltransferase: EFAU004_02845.
* Nicotinate D-ribonucleotide => Deamino-NAD+. ATP + Nicotinate D-ribonucleotide <=> Diphosphate + Deamino-NAD+ (R03005, EC 2.7.7.18). Catalysed by nicotinate-nucleotide adenylyltransferase: nadD (EFAU004_01311).
* Deamino-NAD+ => NAD+. ATP + Deamino-NAD+ + Ammonia <=> AMP + Diphosphate + NAD+ (R00189, EC 6.3.1.5). Catalysed by NAD+ synthase: nadE (EFAU004_02352).
* D-Fructose 6-phosphate => D-Mannose 6-phosphate. D-Mannose 6-phosphate <=> D-Fructose 6-phosphate (R00772, EC 5.3.1.8). Catalysed by mannose-6-phosphate isomerase: EFAU004_02323.
* Dihydropteroate => Dihydrofolate. ATP + Dihydropteroate + L-Glutamate <=> ADP + Orthophosphate + Dihydrofolate (R02237, EC 6.3.2.12, 6.3.2.17). Catalysed by dihydrofolate synthase / folylpolyglutamate synthase: EFAU004_02202.
* Dihydrofolate <=> Tetrahydrofolate. Tetrahydrofolate + NAD+ <=> Dihydrofolate + NADH + H+ (R00936, EC 1.5.1.3). Catalysed by dihydrofolate reductase: dfrD_1 (EFAU004_01193), dfrD (EFAU004_01757).
* Dihydrofolate <=> Tetrahydrofolate. Tetrahydrofolate + NADP+ <=> Dihydrofolate + NADPH + H+ (R00939, EC 1.5.1.3). Catalysed by dihydrofolate reductase: dfrD_1, dfrD.
* D-Glucose 1-phosphate => UDP-glucose. UTP + D-Glucose 1-phosphate <=> Diphosphate + UDP-glucose (R00289, EC 2.7.7.9). Catalysed by UTP--glucose-1-phosphate uridylyltransferase: EFAU004_02021, EFAU004_02252.
* 2-Dehydropantoate => (R)-Pantoate. (R)-Pantoate + NADP+ <=> 2-Dehydropantoate + NADPH + H+ (R02472, EC 1.1.1.169). Catalysed by 2-dehydropantoate 2-reductase: EFAU004_00285, EFAU004_00628.
* Thiamine => Thiamin diphosphate. ATP + Thiamine <=> AMP + Thiamin diphosphate (R00619, EC 2.7.6.2). Catalysed by thiamine pyrophosphokinase: EFAU004_02615.
* L-Valine <=> 3-Methyl-2-oxobutanoic acid. L-Valine + 2-Oxoglutarate <=> 3-Methyl-2-oxobutanoic acid + L-Glutamate (R01214, EC 2.6.1.42). Catalysed by branched-chain amino acid aminotransferase: ilvE (EFAU004_01027).
* Dihydrolipoylprotein => Enzyme N6-(dihydrolipoyl)lysine. Dihydrolipoylprotein + Lipoyl-carrier protein E2 <=> Glycine cleavage system H + Enzyme N6-(dihydrolipoyl)lysine (R12432, EC 2.3.1.204). Catalysed by lipoyl-[GcvH]:protein N-lipoyltransferase: EFAU004_02084.
* Phylloquinone => Phylloquinol. Phylloquinone + NADH + H+ <=> Phylloquinol + NAD+ (R03816, EC 1.6.5.2). Catalysed by NAD(P)H dehydrogenase (quinone): EFAU004_02679.
* Menaquinone => Menaquinol. Menaquinone + H+ + NADH <=> Menaquinol + NAD+ (R02964, EC 1.6.5.2). Catalysed by NAD(P)H dehydrogenase (quinone): EFAU004_02679.
* NAD+ => NADP+. ATP + NAD+ <=> ADP + NADP+ (R00104, EC 2.7.1.23). Catalysed by NAD+ kinase: ppnK (EFAU004_02476).
* Dihydrofolate <=> Folate. Dihydrofolate + NAD+ <=> Folate + NADH + H+ (R02235, EC 1.5.1.3). Catalysed by dihydrofolate reductase: dfrD_1, dfrD.
* Folate => Tetrahydrofolate. Tetrahydrofolate + 2 NAD+ <=> Folate + 2 NADH + 2 H+ (R00937, EC 1.5.1.3). Catalysed by dihydrofolate reductase: dfrD_1, dfrD.
* Tetrahydrofolate <=> THF-L-glutamate. ATP + Tetrahydrofolate + L-Glutamate <=> ADP + Orthophosphate + THF-L-glutamate (R00942, EC 6.3.2.17). Catalysed by dihydrofolate synthase / folylpolyglutamate synthase: EFAU004_02202.
* Folate => Tetrahydrofolate. Tetrahydrofolate + 2 NADP+ <=> Folate + 2 NADPH + 2 H+ (R00940, EC 1.5.1.3). Catalysed by dihydrofolate reductase: dfrD_1, dfrD.
* Dihydrofolate <=> Folate. Dihydrofolate + NADP+ <=> Folate + NADPH + H+ (R02236, EC 1.5.1.3). Catalysed by dihydrofolate reductase: dfrD_1, dfrD.
* 4-Amino-5-hydroxymethyl-2-methylpyrimidine => 4-Amino-2-methyl-5-(phosphooxymethyl)pyrimidine. ATP + 4-Amino-5-hydroxymethyl-2-methylpyrimidine <=> ADP + 4-Amino-2-methyl-5-(phosphooxymethyl)pyrimidine (R03471, EC 2.7.1.49). Catalysed by hydroxymethylpyrimidine/phosphomethylpyrimidine kinase: EFAU004_01244.
* Enzyme N6-(dihydrolipoyl)lysine <=> Enzyme N6-(lipoyl)lysine. Enzyme N6-(dihydrolipoyl)lysine + NAD+ <=> Enzyme N6-(lipoyl)lysine + NADH + H+ (R07618, EC 1.8.1.4). Catalysed by dihydrolipoyl dehydrogenase: pdhD (EFAU004_01091).
* Pyridoxal <=> Pyridoxal phosphate. ATP + Pyridoxal <=> ADP + Pyridoxal phosphate (R00174, EC 2.7.1.35). Catalysed by pyridoxine kinase: EFAU004_00919.
* L-Methionine => S-Adenosyl-L-methionine. Orthophosphate + Diphosphate + S-Adenosyl-L-methionine <=> ATP + L-Methionine + H2O (R00177, EC 2.5.1.6). Catalysed by S-adenosylmethionine synthetase: EFAU004_01626, metK (EFAU004_02593).
* Nicotinate => Nicotinate D-ribonucleotide. Nicotinate D-ribonucleotide + Diphosphate + ADP + Orthophosphate <=> Nicotinate + 5-Phospho-alpha-D-ribose 1-diphosphate + ATP + H2O + H+ (R01724, EC 6.3.4.21). Catalysed by nicotinate phosphoribosyltransferase: EFAU004_02353.
* Pyridoxine <=> Pyridoxine phosphate. ATP + Pyridoxine <=> ADP + Pyridoxine phosphate (R01909, EC 2.7.1.35). Catalysed by pyridoxine kinase: EFAU004_00919.
* L-Cysteine => [Enzyme]-S-sulfanylcysteine. [Enzyme]-cysteine + L-Cysteine <=> [Enzyme]-S-sulfanylcysteine + L-Alanine (R07460, EC 2.8.1.7). Catalysed by cysteine desulfurase: EFAU004_00538, EFAU004_02206.
* Octanoic acid => [Lipoyl-carrier protein E2]-N6-octanoyl-L-lysine. ATP + Octanoic acid + Lipoyl-carrier protein E2 <=> [Lipoyl-carrier protein E2]-N6-octanoyl-L-lysine + AMP + Diphosphate (R12429, EC 6.3.1.20). Catalysed by lipoate---protein ligase: EFAU004_00732.
* 7,8-Dihydrobiopterin => Tetrahydrobiopterin. Tetrahydrobiopterin + NADP+ <=> 7,8-Dihydrobiopterin + NADPH + H+ (R11765, EC 1.5.1.3). Catalysed by dihydrofolate reductase: dfrD_1, dfrD.
* THF-polyglutamate <=> THF-polyglutamate. ATP + THF-polyglutamate(n) + L-Glutamate <=> ADP + Orthophosphate + THF-polyglutamate(n+1) (R04241, EC 6.3.2.17). Catalysed by dihydrofolate synthase / folylpolyglutamate synthase: EFAU004_02202.

The pathway described above: Biosynthesis of cofactors - Enterococcus faecium Aus0004
KEGG pathway efc01240
Class: Pathway map

## Modules complete in this genome
* Adenine ribonucleotide biosynthesis, IMP => ADP,ATP (M00049)
* Pyrimidine ribonucleotide biosynthesis, UMP => UDP/UTP,CDP/CTP (M00052)
* C1-unit interconversion, prokaryotes (M00140)
* Coenzyme A biosynthesis, pantothenate => CoA (M00120)
